Folate biosynthesis - Pseudomonas sp. Y39-6
KEGG pathway psyq00790
Organism: Pseudomonas sp. Y39-6 (Prokaryotes > Bacteria > other Gammaproteobacteria > Pseudomonas)
Projected from a reference pathway through KEGG orthologs, so not all of it need apply to this organism.
Class: Metabolism > Metabolism of cofactors and vitamins

## Tetrahydrofolate biosynthesis, GTP => THF (module M00126, complete in this genome)
Step 1: GTP => Formamidopyrimidine nucleoside triphosphate. GTP + H2O <=> Formamidopyrimidine nucleoside triphosphate (R00428, EC 3.5.4.16). Catalysed by GTP cyclohydrolase IA: folE (HXW90_22180), folE (HXW90_26285); GTP cyclohydrolase IB: HXW90_31130.
Step 2: Formamidopyrimidine nucleoside triphosphate => 2,5-Diaminopyrimidine nucleoside triphosphate. Formamidopyrimidine nucleoside triphosphate + H2O <=> 2,5-Diaminopyrimidine nucleoside triphosphate + Formate (R05046, EC 3.5.4.16). Catalysed by GTP cyclohydrolase IA: folE; GTP cyclohydrolase IB: HXW90_31130.
Step 3: 2,5-Diaminopyrimidine nucleoside triphosphate <=> 2,5-Diamino-6-(5'-triphosphoryl-3',4'-trihydroxy-2'-oxopentyl)-amino-4-oxopyrimidine (R05048, EC 3.5.4.16). Catalysed by GTP cyclohydrolase IA: folE; GTP cyclohydrolase IB: HXW90_31130.
Step 4: 2,5-Diamino-6-(5'-triphosphoryl-3',4'-trihydroxy-2'-oxopentyl)-amino-4-oxopyrimidine => 7,8-Dihydroneopterin 3'-triphosphate. 7,8-Dihydroneopterin 3'-triphosphate + H2O <=> 2,5-Diamino-6-(5'-triphosphoryl-3',4'-trihydroxy-2'-oxopentyl)-amino-4-oxopyrimidine (R04639, EC 3.5.4.16). Catalysed by GTP cyclohydrolase IA: folE; GTP cyclohydrolase IB: HXW90_31130.
Step 5: 7,8-Dihydroneopterin 3'-triphosphate => Dihydroneopterin phosphate. Reaction R04638. No gene is listed for this step.
Step 6: Dihydroneopterin phosphate => 7,8-Dihydroneopterin. Reaction R04621. No gene is listed for this step.
- Alternative to steps 5-6: 7,8-Dihydroneopterin 3'-triphosphate => 7,8-Dihydroneopterin. 7,8-Dihydroneopterin 3'-triphosphate + 3 H2O <=> 7,8-Dihydroneopterin + 3 Orthophosphate (R04620, EC 3.1.3.1). Catalysed by alkaline phosphatase D: family.
Step 7: 7,8-Dihydroneopterin => 6-(Hydroxymethyl)-7,8-dihydropterin. 7,8-Dihydroneopterin <=> Glycolaldehyde + 6-(Hydroxymethyl)-7,8-dihydropterin (R03504, EC 4.1.2.25). Catalysed by 7,8-dihydroneopterin aldolase/epimerase/oxygenase: folB (HXW90_28630).
Step 8: 6-(Hydroxymethyl)-7,8-dihydropterin => 6-Hydroxymethyl-7,8-dihydropterin diphosphate. ATP + 6-(Hydroxymethyl)-7,8-dihydropterin <=> AMP + 6-Hydroxymethyl-7,8-dihydropterin diphosphate (R03503, EC 2.7.6.3). Catalysed by 2-amino-4-hydroxy-6-hydroxymethyldihydropteridine diphosphokinase: folK (HXW90_26730), folK (HXW90_28625).
Step 9: From the product of step 7: 6-(Hydroxymethyl)-7,8-dihydropterin => Dihydropteroate. 6-(Hydroxymethyl)-7,8-dihydropterin + 4-Aminobenzoate <=> Dihydropteroate + H2O (R03066, EC 2.5.1.15). Catalysed by dihydropteroate synthase: folP (HXW90_26835).
Step 10: From the product of step 8: 6-Hydroxymethyl-7,8-dihydropterin diphosphate => Dihydropteroate. 6-Hydroxymethyl-7,8-dihydropterin diphosphate + 4-Aminobenzoate <=> Diphosphate + Dihydropteroate (R03067, EC 2.5.1.15). Catalysed by dihydropteroate synthase: folP.
Step 11: Dihydropteroate => Dihydrofolate. ATP + Dihydropteroate + L-Glutamate <=> ADP + Orthophosphate + Dihydrofolate (R02237, EC 6.3.2.12, 6.3.2.17). Catalysed by dihydrofolate synthase / folylpolyglutamate synthase: folC (HXW90_21210).
Step 12: Dihydrofolate <=> Tetrahydrofolate. Tetrahydrofolate + NAD+ <=> Dihydrofolate + NADH + H+ (R00936, EC 1.5.1.3). Catalysed by dihydrofolate reductase: HXW90_29650; dihydromonapterin reductase / dihydrofolate reductase: folM (HXW90_26280). Alternatively: Tetrahydrofolate + NADP+ <=> Dihydrofolate + NADPH + H+ (R00939, EC 1.5.1.3). Catalysed by dihydrofolate reductase: HXW90_29650; dihydromonapterin reductase / dihydrofolate reductase: folM.

## PreQ1 biosynthesis, GTP => 7-Aminomethyl-7-deazaguanine (module M00988, complete in this genome)
Step 1: GTP => Formamidopyrimidine nucleoside triphosphate. Reaction R00428 (folE, HXW90_31130), as in step 1 of module M00126.
Step 2: Formamidopyrimidine nucleoside triphosphate => 2,5-Diaminopyrimidine nucleoside triphosphate. Reaction R05046 (folE, HXW90_31130), as in step 2 of module M00126.
Step 3: 2,5-Diaminopyrimidine nucleoside triphosphate => 2,5-Diamino-6-(5'-triphosphoryl-3',4'-trihydroxy-2'-oxopentyl)-amino-4-oxopyrimidine. Reaction R05048 (folE, HXW90_31130), as in step 3 of module M00126.
Step 4: 2,5-Diamino-6-(5'-triphosphoryl-3',4'-trihydroxy-2'-oxopentyl)-amino-4-oxopyrimidine => 7,8-Dihydroneopterin 3'-triphosphate. Reaction R04639 (folE, HXW90_31130), as in step 4 of module M00126.
Step 5: 7,8-Dihydroneopterin 3'-triphosphate => 6-Carboxy-5,6,7,8-tetrahydropterin. 7,8-Dihydroneopterin 3'-triphosphate + H2O <=> 6-Carboxy-5,6,7,8-tetrahydropterin + Acetaldehyde + Triphosphate (R09959, EC 4.1.2.50). Catalysed by 6-pyruvoyltetrahydropterin/6-carboxytetrahydropterin synthase: queD (HXW90_10920).
Step 6: 6-Carboxy-5,6,7,8-tetrahydropterin => 7-Carboxy-7-carbaguanine. 6-Carboxy-5,6,7,8-tetrahydropterin <=> 7-Carboxy-7-carbaguanine + Ammonia (R10002, EC 4.3.99.3). Catalysed by 7-carboxy-7-deazaguanine synthase: queE (HXW90_24980).
Step 7: 7-Carboxy-7-carbaguanine => 7-Cyano-7-carbaguanine. 2 ATP + Ammonia + 7-Carboxy-7-carbaguanine <=> 2 AMP + 2 Diphosphate + 7-Cyano-7-carbaguanine (R09978, EC 6.3.4.20). Catalysed by 7-cyano-7-deazaguanine synthase: queC (HXW90_24975).
Step 8: 7-Cyano-7-carbaguanine => 7-Aminomethyl-7-carbaguanine. 7-Aminomethyl-7-carbaguanine + 2 NADP+ <=> 7-Cyano-7-carbaguanine + 2 NADPH + 2 H+ (R07605, EC 1.7.1.13). Catalysed by 7-cyano-7-deazaguanine reductase: queF (HXW90_08495).

## Molybdenum cofactor biosynthesis, GTP => molybdenum cofactor (module M00880, complete in this genome)
Step 1: GTP => (8S)-3',8-Cyclo-7,8-dihydroguanosine 5'-triphosphate. GTP + S-Adenosyl-L-methionine + Reduced acceptor <=> (8S)-3',8-Cyclo-7,8-dihydroguanosine 5'-triphosphate + 5'-Deoxyadenosine + L-Methionine + Acceptor (R09394, EC 4.1.99.22). Catalysed by GTP 3',8-cyclase: moaA (HXW90_17940), HXW90_23980.
Step 2: (8S)-3',8-Cyclo-7,8-dihydroguanosine 5'-triphosphate => Precursor Z. (8S)-3',8-Cyclo-7,8-dihydroguanosine 5'-triphosphate + H2O <=> Precursor Z + Diphosphate (R11372, EC 4.6.1.17). Catalysed by cyclic pyranopterin monophosphate synthase: moaC (HXW90_05565).
Step 3: Precursor Z => Molybdopterin. Precursor Z + 2 Thiocarboxy-[sulfur-carrier protein] <=> Molybdopterin + 2 Sulfur-carrier protein (R09395, EC 2.8.1.12). Catalysed by molybdopterin synthase catalytic subunit: moaE (HXW90_05575).
Step 4: Molybdopterin => Adenylated molybdopterin. ATP + Molybdopterin <=> Diphosphate + Adenylated molybdopterin (R09726, EC 2.7.7.75). Catalysed by molybdopterin adenylyltransferase: moaB (HXW90_09480), moaB (HXW90_17635).
Step 5: Adenylated molybdopterin => Molybdoenzyme molybdenum cofactor. Adenylated molybdopterin + Molybdate <=> Molybdoenzyme molybdenum cofactor + AMP + H2O (R09735, EC 2.10.1.1). Catalysed by molybdopterin molybdotransferase: HXW90_09485, HXW90_17630.

## Further reactions
- GTP => 2,5-Diamino-6-(5-phospho-D-ribosylamino)pyrimidin-4(3H)-one. GTP + 4 H2O <=> Formate + 2,5-Diamino-6-(5-phospho-D-ribosylamino)pyrimidin-4(3H)-one + 2 Orthophosphate (R00425, EC 3.5.4.25). Catalysed by GTP cyclohydrolase II: ribA (HXW90_28030); 3,4-dihydroxy 2-butanone 4-phosphate synthase / GTP cyclohydrolase II: HXW90_12380, ribB (HXW90_28050).
- 7,8-Dihydroneopterin 3'-triphosphate => 6-Pyruvoyltetrahydropterin. 7,8-Dihydroneopterin 3'-triphosphate <=> 6-Pyruvoyltetrahydropterin + Triphosphate (R04286, EC 4.2.3.12). Catalysed by 6-pyruvoyltetrahydropterin/6-carboxytetrahydropterin synthase: queD.
- 7,8-Dihydroneopterin 3'-triphosphate <=> 7,8-Dihydromonapterin 3'-triphosphate (R11082, EC 5.1.99.7). Catalysed by D-erythro-7,8-dihydroneopterin triphosphate epimerase: folX (HXW90_26290).
- 7,8-Dihydroneopterin => 7,8-Dihydroxanthopterin. 7,8-Dihydroneopterin + Oxygen <=> 7,8-Dihydroxanthopterin + Formate + Glycolaldehyde (R11037, EC 1.13.11.81). Catalysed by 7,8-dihydroneopterin aldolase/epimerase/oxygenase: folB.
- 7,8-Dihydroneopterin <=> 7,8-Dihydromonapterin (R11073, EC 5.1.99.8). Catalysed by 7,8-dihydroneopterin aldolase/epimerase/oxygenase: folB.
- 7,8-Dihydromonapterin => 5,6,7,8-Tetrahydromonapterin. 5,6,7,8-Tetrahydromonapterin + NADP+ <=> 7,8-Dihydromonapterin + NADPH + H+ (R11019, EC 1.5.1.50). Catalysed by dihydromonapterin reductase / dihydrofolate reductase: folM.
- Dihydrofolate <=> Folate. Dihydrofolate + NAD+ <=> Folate + NADH + H+ (R02235, EC 1.5.1.3). Catalysed by dihydrofolate reductase: HXW90_29650.
- Folate => Tetrahydrofolate. Tetrahydrofolate + 2 NAD+ <=> Folate + 2 NADH + 2 H+ (R00937, EC 1.5.1.3). Catalysed by dihydrofolate reductase: HXW90_29650.
- Tetrahydrofolate <=> THF-L-glutamate. ATP + Tetrahydrofolate + L-Glutamate <=> ADP + Orthophosphate + THF-L-glutamate (R00942, EC 6.3.2.17). Catalysed by dihydrofolate synthase / folylpolyglutamate synthase: folC.
- Folate => Tetrahydrofolate. Tetrahydrofolate + 2 NADP+ <=> Folate + 2 NADPH + 2 H+ (R00940, EC 1.5.1.3). Catalysed by dihydrofolate reductase: HXW90_29650.
- Dihydrofolate <=> Folate. Dihydrofolate + NADP+ <=> Folate + NADPH + H+ (R02236, EC 1.5.1.3). Catalysed by dihydrofolate reductase: HXW90_29650.
- Tetrahydrobiopterin => 4a-Hydroxytetrahydrobiopterin. L-Phenylalanine + Tetrahydrobiopterin + Oxygen <=> L-Tyrosine + 4a-Hydroxytetrahydrobiopterin (R07211, EC 1.14.16.1). Catalysed by phenylalanine-4-hydroxylase: HXW90_22740.
- 4a-Hydroxytetrahydrobiopterin => Dihydrobiopterin. 4a-Hydroxytetrahydrobiopterin <=> Dihydrobiopterin + H2O (R04734, EC 4.2.1.96). Catalysed by 4a-hydroxytetrahydrobiopterin dehydratase: HXW90_22745.
- 7,8-Dihydrobiopterin => Tetrahydrobiopterin. Tetrahydrobiopterin + NADP+ <=> 7,8-Dihydrobiopterin + NADPH + H+ (R11765, EC 1.5.1.3). Catalysed by dihydrofolate reductase: HXW90_29650.
- Molybdoenzyme molybdenum cofactor => Guanylyl molybdenum cofactor. Molybdoenzyme molybdenum cofactor + GTP <=> Guanylyl molybdenum cofactor + Diphosphate (R11581, EC 2.7.7.77). Catalysed by molybdenum cofactor guanylyltransferase: mobA (HXW90_09475).
- Molybdoenzyme molybdenum cofactor => Cytidylyl molybdenum cofactor. Molybdoenzyme molybdenum cofactor + CTP <=> Cytidylyl molybdenum cofactor + Diphosphate (R11582, EC 2.7.7.76). Catalysed by molybdenum cofactor cytidylyltransferase: HXW90_24075.
- Chorismate => 4-Amino-4-deoxychorismate. Chorismate + L-Glutamine <=> 4-Amino-4-deoxychorismate + L-Glutamate (R01716, EC 2.6.1.85). Catalysed by para-aminobenzoate synthetase component I: pabB (HXW90_23690).
- 4-Amino-4-deoxychorismate => 4-Aminobenzoate. 4-Amino-4-deoxychorismate <=> 4-Aminobenzoate + Pyruvate (R05553, EC 4.1.3.38). Catalysed by 4-amino-4-deoxychorismate lyase: pabC (HXW90_24010).
- THF-polyglutamate <=> THF-polyglutamate. ATP + THF-polyglutamate(n) + L-Glutamate <=> ADP + Orthophosphate + THF-polyglutamate(n+1) (R04241, EC 6.3.2.17). Catalysed by dihydrofolate synthase / folylpolyglutamate synthase: folC.

## Other genes on the map
- HXW90_04650: alkaline phosphatase
- [EC:3.1.3.1]
- HXW90_10015: alkaline phosphatase

## Modules complete in this genome
- Tetrahydrofolate biosynthesis, GTP => THF (M00126)
- Molybdenum cofactor biosynthesis, GTP => molybdenum cofactor (M00880)
- PreQ1 biosynthesis, GTP => 7-Aminomethyl-7-deazaguanine (M00988)
